blankName (saracardoso/Metabolic_Models): Bile acid recycling
Organism: Homo sapiens
33 reactions and 16 genes.

1. MAR01847, EC 3.1.6.2
   H2O + sulfoglycolithocholate => glycolithocholate + H+ + sulfate  (cytosol)
   Genes: STS
   Evidence: PMID 1606923, 10049998 Closed in the default model.

2. MAR01848, EC 6.2.1.7
   AMP + choloyl-CoA + PPi <=> ATP + cholate + CoA  (endoplasmic reticulum)
   Genes: SLC27A5 or SLC27A2
   Evidence: PMID 10749848, 10884298, 438652
   Rhea 23535, 23532; KEGG R02794; MetaNetX MNXR105352, MNXR107728

3. MAR01875
   cholate [extracellular] + GSH [cytosol] + HCO3- [cytosol] => cholate [cytosol] + GSH [extracellular] + HCO3- [extracellular]
   Genes: SLC7A9 or SLCO1A2 or SLCO1B3
   Evidence: PMID 11076394, 11076396, 14579113
   MetaNetX MNXR106036 Closed in the default model.

4. MAR01877
   GSH [cytosol] + HCO3- [cytosol] + taurocholate [extracellular] <=> GSH [extracellular] + HCO3- [extracellular] + taurocholate [cytosol]
   Genes: SLC7A9 or SLCO1A2 or SLCO1B3
   Evidence: PMID 11076394, 11076396, 14579113
   MetaNetX MNXR106038

5. MAR01886
   chenodiol [extracellular] + glutathionyl-leukotriene C4 [cytosol] + HCO3- [cytosol] <=> chenodiol [cytosol] + glutathionyl-leukotriene C4 [extracellular] + HCO3- [extracellular]
   Genes: SLC7A9 or SLCO1A2 or SLCO1B3
   Evidence: PMID 11076394, 11076396, 14579113
   MetaNetX MNXR106054

6. MAR01853
   ATP [cytosol] + chenodiol [cytosol] + H2O [cytosol] => ADP [cytosol] + chenodiol [extracellular] + H+ [cytosol] + Pi [cytosol]
   Genes: ABCC2 or ABCC1
   Evidence: PMID 14716480, 15209530, 15297262
   MetaNetX MNXR105414 Closed in the default model.

7. MAR01864
   chenodiol [extracellular] + 2 Na+ [extracellular] => chenodiol [cytosol] + 2 Na+ [cytosol]
   Genes: SLC10A1 or SLC10A2
   Evidence: PMID 11076396, 11819755, 17404808, 6384004
   MetaNetX MNXR105478 Closed in the default model.

8. MAR01887
   chenodiol [extracellular] + HCO3- [cytosol] + S-glutathionyl-2-4-dinitrobenzene [cytosol] => chenodiol [cytosol] + HCO3- [extracellular] + S-glutathionyl-2-4-dinitrobenzene [extracellular]
   Genes: SLC7A9 or SLCO1A2 or SLCO1B3
   Evidence: PMID 11076394, 11076396, 14579113
   MetaNetX MNXR106055 Closed in the default model.

9. MAR01888
   chenodiol [extracellular] + HCO3- [cytosol] + S-glutathionyl-ethacrynic acid [cytosol] => chenodiol [cytosol] + HCO3- [extracellular] + S-glutathionyl-ethacrynic acid [extracellular]
   Genes: SLC7A9 or SLCO1A2 or SLCO1B3
   Evidence: PMID 11076394, 11076396, 14579113
   MetaNetX MNXR106056 Closed in the default model.

10. MAR01870
   ATP [cytosol] + H2O [cytosol] + taurocholate [cytosol] => ADP [cytosol] + H+ [cytosol] + Pi [cytosol] + taurocholate [extracellular]
   Genes: ABCB11 or ABCC3 or ABCC4 or SLC51A or SLC51B or ABCC11
   Evidence: PMID 12663868, 17404808, 11076396
   Rhea 50053, 50052; MetaNetX MNXR104744 Closed in the default model.

11. MAR01865
   2 Na+ [extracellular] + taurocholate [extracellular] => 2 Na+ [cytosol] + taurocholate [cytosol]
   Genes: SLC10A1 or SLC10A2
   Evidence: PMID 11076396, 11819755, 17404808, 6384004
   MetaNetX MNXR104743 Closed in the default model.

12. MAR01889
   glutathionyl-leukotriene C4 [cytosol] + HCO3- [cytosol] + taurocholate [extracellular] => glutathionyl-leukotriene C4 [extracellular] + HCO3- [extracellular] + taurocholate [cytosol]
   Genes: SLC7A9 or SLCO1A2 or SLCO1B3
   Evidence: PMID 11076394, 11076396, 14579113
   MetaNetX MNXR106057 Closed in the default model.

13. MAR01890
   HCO3- [cytosol] + S-glutathionyl-2-4-dinitrobenzene [cytosol] + taurocholate [extracellular] => HCO3- [extracellular] + S-glutathionyl-2-4-dinitrobenzene [extracellular] + taurocholate [cytosol]
   Genes: SLC7A9 or SLCO1A2 or SLCO1B3
   Evidence: PMID 11076394, 11076396, 14579113
   MetaNetX MNXR106058 Closed in the default model.

14. MAR01891
   HCO3- [cytosol] + S-glutathionyl-ethacrynic acid [cytosol] + taurocholate [extracellular] => HCO3- [extracellular] + S-glutathionyl-ethacrynic acid [extracellular] + taurocholate [cytosol]
   Genes: SLC7A9 or SLCO1A2 or SLCO1B3
   Evidence: PMID 11076394, 11076396, 14579113
   MetaNetX MNXR106059 Closed in the default model.

15. MAR01880
   cholate [extracellular] + glutathionyl-leukotriene C4 [cytosol] + HCO3- [cytosol] => cholate [cytosol] + glutathionyl-leukotriene C4 [extracellular] + HCO3- [extracellular]
   Genes: SLC7A9 or SLCO1A2 or SLCO1B3
   Evidence: PMID 11076394, 11076396, 14579113
   MetaNetX MNXR106048 Closed in the default model.

16. MAR01881
   cholate [extracellular] + HCO3- [cytosol] + S-glutathionyl-2-4-dinitrobenzene [cytosol] => cholate [cytosol] + HCO3- [extracellular] + S-glutathionyl-2-4-dinitrobenzene [extracellular]
   Genes: SLC7A9 or SLCO1A2 or SLCO1B3
   Evidence: PMID 11076394, 11076396, 14579113
   MetaNetX MNXR106049 Closed in the default model.

17. MAR01882
   cholate [extracellular] + HCO3- [cytosol] + S-glutathionyl-ethacrynic acid [cytosol] => cholate [cytosol] + HCO3- [extracellular] + S-glutathionyl-ethacrynic acid [extracellular]
   Genes: SLC7A9 or SLCO1A2 or SLCO1B3
   Evidence: PMID 11076394, 11076396, 14579113
   MetaNetX MNXR106050 Closed in the default model.

18. MAR01896
   ATP [cytosol] + bilirubin-bisglucuronoside [cytosol] + H2O [cytosol] => ADP [cytosol] + bilirubin-bisglucuronoside [extracellular] + H+ [cytosol] + Pi [cytosol]
   Genes: ABCC2 or ABCC1 or ABCC3
   Evidence: PMID 16983557, 16847695
   MetaNetX MNXR96252 Closed in the default model.

19. MAR01862
   glycocholate [extracellular] + Na+ [extracellular] => glycocholate [cytosol] + Na+ [cytosol]
   Genes: SLC10A1 or SLC10A2
   Evidence: PMID 15297262 Closed in the default model.

20. MAR01868
   ATP [cytosol] + glycocholate [cytosol] + H2O [cytosol] => ADP [cytosol] + glycocholate [extracellular] + H+ [cytosol] + Pi [cytosol]
   Genes: ABCB11 or ABCC3 or ABCC4 or SLC51A or SLC51B or ABCC11
   Evidence: PMID 12663868, 17404808, 11076396
   Rhea 50057, 50056; MetaNetX MNXR100072

21. MAR01863
   glycocholate [extracellular] + 2 Na+ [extracellular] => glycocholate [cytosol] + 2 Na+ [cytosol]
   Genes: SLC10A1 or SLC10A2
   Evidence: PMID 11076396, 11819755, 17404808, 6384004
   MetaNetX MNXR100071 Closed in the default model.

22. MAR01876
   glycocholate [extracellular] + GSH [cytosol] + HCO3- [cytosol] => glycocholate [cytosol] + GSH [extracellular] + HCO3- [extracellular]
   Genes: SLC7A9 or SLCO1A2 or SLCO1B3
   Evidence: PMID 11076394, 11076396, 14579113
   MetaNetX MNXR106037 Closed in the default model.

23. MAR01883
   glutathionyl-leukotriene C4 [cytosol] + glycocholate [extracellular] + HCO3- [cytosol] => glutathionyl-leukotriene C4 [extracellular] + glycocholate [cytosol] + HCO3- [extracellular]
   Genes: SLC7A9 or SLCO1A2 or SLCO1B3
   Evidence: PMID 11076394, 11076396, 14579113
   MetaNetX MNXR106051 Closed in the default model.

24. MAR01884
   glycocholate [extracellular] + HCO3- [cytosol] + S-glutathionyl-2-4-dinitrobenzene [cytosol] => glycocholate [cytosol] + HCO3- [extracellular] + S-glutathionyl-2-4-dinitrobenzene [extracellular]
   Genes: SLC7A9 or SLCO1A2 or SLCO1B3
   Evidence: PMID 11076394, 11076396, 14579113
   MetaNetX MNXR106052 Closed in the default model.

25. MAR01885
   glycocholate [extracellular] + HCO3- [cytosol] + S-glutathionyl-ethacrynic acid [cytosol] => glycocholate [cytosol] + HCO3- [extracellular] + S-glutathionyl-ethacrynic acid [extracellular]
   Genes: SLC7A9 or SLCO1A2 or SLCO1B3
   Evidence: PMID 11076394, 11076396, 14579113
   MetaNetX MNXR106053 Closed in the default model.

26. MAR01866
   2 Na+ [extracellular] + taurochenodeoxycholate [extracellular] => 2 Na+ [cytosol] + taurochenodeoxycholate [cytosol]
   Genes: SLC10A1 or SLC10A2
   Evidence: PMID 11076396, 11819755, 17404808, 6384004
   MetaNetX MNXR105479 Closed in the default model.

27. MAR01872
   ATP [cytosol] + H2O [cytosol] + taurochenodeoxycholate [cytosol] => ADP [cytosol] + H+ [cytosol] + Pi [cytosol] + taurochenodeoxycholate [extracellular]
   Genes: ABCB11 or ABCC1 or ABCC3 or ABCC4 or SLC51A or SLC51B
   Evidence: PMID 12663868, 17404808, 11076396
   Rhea 50065, 50064 Closed in the default model.

28. MAR01879
   GSH [cytosol] + HCO3- [cytosol] + taurochenodeoxycholate [extracellular] => GSH [extracellular] + HCO3- [extracellular] + taurochenodeoxycholate [cytosol]
   Genes: SLC7A9 or SLCO1A2 or SLCO1B3
   Evidence: PMID 11076394, 11076396, 14579113
   MetaNetX MNXR106039 Closed in the default model.

29. MAR01892
   glutathionyl-leukotriene C4 [cytosol] + HCO3- [cytosol] + taurochenodeoxycholate [extracellular] => glutathionyl-leukotriene C4 [extracellular] + HCO3- [extracellular] + taurochenodeoxycholate [cytosol]
   Genes: SLC7A9 or SLCO1A2 or SLCO1B3
   Evidence: PMID 11076394, 11076396, 14579113
   MetaNetX MNXR106060 Closed in the default model.

30. MAR01893
   HCO3- [cytosol] + S-glutathionyl-2-4-dinitrobenzene [cytosol] + taurochenodeoxycholate [extracellular] => HCO3- [extracellular] + S-glutathionyl-2-4-dinitrobenzene [extracellular] + taurochenodeoxycholate [cytosol]
   Genes: SLC7A9 or SLCO1A2 or SLCO1B3
   Evidence: PMID 11076394, 11076396, 14579113
   MetaNetX MNXR106061 Closed in the default model.

31. MAR01894
   HCO3- [cytosol] + S-glutathionyl-ethacrynic acid [cytosol] + taurochenodeoxycholate [extracellular] => HCO3- [extracellular] + S-glutathionyl-ethacrynic acid [extracellular] + taurochenodeoxycholate [cytosol]
   Genes: SLC7A9 or SLCO1A2 or SLCO1B3
   Evidence: PMID 11076394, 11076396, 14579113
   MetaNetX MNXR106062 Closed in the default model.

32. MAR01867
   glycochenodeoxycholate [extracellular] + 2 Na+ [extracellular] => glycochenodeoxycholate [cytosol] + 2 Na+ [cytosol]
   Genes: SLC10A1 or SLC10A2
   Evidence: PMID 11076396, 11819755, 17404808, 6384004
   MetaNetX MNXR105480 Closed in the default model.

33. MAR01874
   ATP [cytosol] + glycochenodeoxycholate [cytosol] + H2O [cytosol] => ADP [cytosol] + glycochenodeoxycholate [extracellular] + H+ [cytosol] + Pi [cytosol]
   Genes: ABCB11 or ABCC3 or ABCC4 or SLC51A or SLC51B
   Evidence: PMID 12663868, 17404808, 11076396
   Rhea 50061, 50060 Closed in the default model.

Genes: STS, SLC27A5, SLC27A2, ABCC2, ABCC1, SLC10A1, SLC10A2, ABCB11, ABCC3, ABCC4, SLC51A, SLC51B, ABCC11, SLC7A9, SLCO1A2, SLCO1B3